One subsystem of EMBL GEMs Bacteroides salanitronis DSM 18170, a genome-scale metabolic model of Bacteroides salanitronis DSM 18170: 23 reactions and 25 genes.
The model file names no subsystems; reactions are grouped by the subsystem or pathway that their identifiers have in BiGG, VMH, KEGG or MetaCyc, so a group may be only a fragment of its pathway.

1. 3-deoxy-D-arabino-heptulosonate 7-phosphate synthetase, EC 2.5.1.54
   D-Erythrose 4-phosphate + H2O + Phosphoenolpyruvate => 2-Dehydro-3-deoxy-D-arabino-heptonate 7-phosphate + Phosphate  (cytosol)
   Genes: WP_013618810.1

2. 3-dehydroquinate synthase, EC 4.2.3.4
   2-Dehydro-3-deoxy-D-arabino-heptonate 7-phosphate => 3-Dehydroquinate + Phosphate  (cytosol)
   Genes: WP_013617802.1 or WP_041584457.1

3. 3-dehydroquinate dehydratase, irreversible, EC 4.2.1.10
   3-Dehydroquinate => 3-Dehydroshikimate + H2O  (cytosol)
   Genes: WP_013618415.1

4. Shikimate dehydrogenase, EC 1.1.1.282
   3-Dehydroshikimate + H+ + NADPH <=> NADP+ + Shikimate  (cytosol)
   Genes: WP_013616216.1

5. Shikimate kinase, EC 2.7.1.71
   ATP + Shikimate => ADP + H+ + Shikimate 5-phosphate  (cytosol)
   Genes: WP_041584457.1

6. 3-phosphoshikimate 1-carboxyvinyltransferase, EC 2.5.1.19
   Phosphoenolpyruvate + Shikimate 5-phosphate <=> 5-O-(1-Carboxyvinyl)-3-phosphoshikimate + Phosphate  (cytosol)
   Genes: WP_041584489.1

7. Chorismate synthase, EC 4.2.3.5
   5-O-(1-Carboxyvinyl)-3-phosphoshikimate => Chorismate + Phosphate  (cytosol)
   Genes: WP_013616212.1

8. Anthranilate synthase, EC 4.1.3.27
   Chorismate + L-Glutamine => Anthranilate + L-Glutamate + H+ + Pyruvate  (cytosol)
   Genes: WP_013617598.1 or WP_013618856.1 or WP_013618858.1 or (WP_013618857.1 and WP_013618858.1)

9. Anthranilate phosphoribosyltransferase, EC 2.4.2.18
   Anthranilate + 5-Phospho-alpha-D-ribose 1-diphosphate => Diphosphate + N-(5-Phospho-D-ribosyl)anthranilate  (cytosol)
   Genes: WP_013618856.1 or WP_013618858.1

10. Phosphoribosylanthranilate isomerase (irreversible), EC 5.3.1.24
   N-(5-Phospho-D-ribosyl)anthranilate => 1-(2-Carboxyphenylamino)-1-deoxy-D-ribulose 5-phosphate  (cytosol)
   Genes: WP_013618854.1

11. Indole-3-glycerol-phosphate synthase, EC 4.1.1.48
   1-(2-Carboxyphenylamino)-1-deoxy-D-ribulose 5-phosphate + H+ => C'-(3-Indolyl)-glycerol 3-phosphate + CO2 + H2O  (cytosol)
   Genes: WP_013618855.1

12. Tryptophan synthase (indoleglycerol phosphate), EC 4.2.1.20
   C'-(3-Indolyl)-glycerol 3-phosphate + L-Serine => Glyceraldehyde 3-phosphate + H2O + L-Tryptophan  (cytosol)
   Genes: WP_013618853.1 or (WP_013616104.1 and WP_013618853.1) or (WP_013618853.1 and WP_013618859.1)

13. Tryptophan synthase (indoleglycerol phosphate), EC 4.2.1.20
   C'-(3-Indolyl)-glycerol 3-phosphate => Glyceraldehyde 3-phosphate + Indole  (cytosol)
   Genes: WP_013618853.1

14. Tryptophan synthase (indole), EC 4.2.1.20
   Indole + L-Serine => H2O + L-Tryptophan  (cytosol)
   Genes: WP_013616104.1 or WP_013618859.1

15. Phenylalanine transaminase, EC 2.6.1.9
   2-Oxoglutarate + L-Phenylalanine <=> L-Glutamate + Phenylpyruvate  (cytosol)
   Genes: WP_013618609.1 or WP_013618811.1 or WP_013619173.1

16. Tyrosine transaminase, EC 2.6.1.1, 2.6.1.5, 2.6.1.57
   2-Oxoglutarate + L-Tyrosine <=> 3-(4-Hydroxyphenyl)pyruvate + L-Glutamate  (cytosol)
   Genes: WP_013618609.1 or WP_013618811.1 or WP_013619173.1

17. Indolepyruvate ferredoxin oxidoreductase (hydroxyphenylpyvurate)
   3-(4-Hydroxyphenyl)pyruvate + CoA + Ferredoxin (oxidized form 4:2) <=> CO2 + H+ + 4 Hydroxyphenylacetyl CoA C29H42N7O18P3S + Ferredoxin (reduced form 4:2)  (cytosol)
   Genes: WP_013616203.1 and WP_013616204.1 and WP_013616206.1 and WP_013616207.1

18. Indolepyruvate ferredoxin oxidoreductase (phenylpyvurate)
   CoA + Phenylpyruvate + Ferredoxin (oxidized form 4:2) <=> CO2 + H+ + Phenylacetyl-CoA + Ferredoxin (reduced form 4:2)  (cytosol)
   Genes: WP_013616203.1 and WP_013616204.1 and WP_013616206.1 and WP_013616207.1

19. Indolepyruvate ferredoxin oxidoreductase
   CoA + Indolepyruvate + Ferredoxin (oxidized form 4:2) <=> CO2 + H+ + Ferredoxin (reduced form 4:2) + S-2-(indol-3-yl)acetyl-CoA  (cytosol)
   Genes: WP_013616203.1 and WP_013616204.1 and WP_013616206.1 and WP_013616207.1

20. Chorismate mutase, EC 5.4.99.5
   Chorismate => Prephenate  (cytosol)
   Genes: WP_013618809.1 or WP_013618810.1 or WP_013618812.1

21. Prephenate dehydrogenase, EC 1.3.1.12
   NAD+ + Prephenate => 3-(4-Hydroxyphenyl)pyruvate + CO2 + NADH  (cytosol)
   Genes: WP_013618809.1

22. Prephenate dehydratase, EC 4.2.1.91
   H+ + Prephenate => CO2 + H2O + Phenylpyruvate  (cytosol)
   Genes: WP_013618812.1

23. Indole 3 pyruvate decarboxylase, EC 4.1.1.74
   H+ + Indolepyruvate <=> CO2 + Indole 3 acetaldehyde  (cytosol)

Genes: WP_013618856.1, WP_013618858.1, WP_013617598.1, WP_013618857.1, WP_013618809.1, WP_013618810.1, WP_013618812.1, WP_013616212.1, WP_013617802.1, WP_041584457.1, WP_013618415.1, WP_013618855.1, WP_013616203.1, WP_013616204.1, WP_013616206.1, WP_013616207.1, WP_013618609.1, WP_013618811.1, WP_013619173.1, WP_013618854.1, WP_041584489.1, WP_013616216.1, WP_013618853.1, WP_013616104.1, WP_013618859.1

Subsystem: Tyrosine, Tryptophan, and Phenylalanine Metabolism